One subsystem of BP (cumbof/muODE), a genome-scale metabolic model of an organism or community that the file does not name: 65 reactions and 6 genes.

1. Butanoate:CoA ligase (AMP-forming), EC 6.2.1.2, 6.2.1.3
   ATP + CoA + Butyrate → H+ + AMP + PPi + Butyryl-CoA  (cytosol)
   Genes: ABXX02000003_1_138 or ABXX02000003_1_200 or ABXX02000003_1_322 or ABXX02000005_1_97

2. Palmitate:CoA ligase (AMP-forming), EC 6.2.1.2, 6.2.1.3
   ATP + CoA + Palmitate → H+ + AMP + PPi + Palmitoyl-CoA  (cytosol)
   Genes: ABXX02000003_1_138 or ABXX02000003_1_200 or ABXX02000003_1_322 or ABXX02000005_1_97

3. FACOAL140(ISO), EC 6.2.1.2, 6.2.1.3
   ATP + CoA + fa1 → AMP + PPi + fa1coa  (cytosol)
   Genes: ABXX02000003_1_138 or ABXX02000003_1_200 or ABXX02000003_1_322 or ABXX02000005_1_97

4. FACOAL150(anteiso), EC 6.2.1.2, 6.2.1.3
   ATP + CoA + fa4 → AMP + PPi + fa4coa  (cytosol)
   Genes: ABXX02000003_1_138 or ABXX02000003_1_200 or ABXX02000003_1_322 or ABXX02000005_1_97

5. FACOAL150(ISO), EC 6.2.1.2, 6.2.1.3
   ATP + CoA + fa3 → AMP + PPi + fa3coa  (cytosol)
   Genes: ABXX02000003_1_138 or ABXX02000003_1_200 or ABXX02000003_1_322 or ABXX02000005_1_97

6. FACOAL160(ISO), EC 6.2.1.2, 6.2.1.3
   ATP + CoA + fa6 → AMP + PPi + fa6coa  (cytosol)
   Genes: ABXX02000003_1_138 or ABXX02000003_1_200 or ABXX02000003_1_322 or ABXX02000005_1_97

7. FACOAL170(anteiso), EC 6.2.1.2, 6.2.1.3
   ATP + CoA + fa12 → AMP + PPi + fa12coa  (cytosol)
   Genes: ABXX02000003_1_138 or ABXX02000003_1_200 or ABXX02000003_1_322 or ABXX02000005_1_97

8. FACOAL170(ISO), EC 6.2.1.2, 6.2.1.3
   ATP + CoA + fa11 → AMP + PPi + fa11coa  (cytosol)
   Genes: ABXX02000003_1_138 or ABXX02000003_1_200 or ABXX02000003_1_322 or ABXX02000005_1_97

9. Butyryl-[acyl-carrier protein]:malonyl-CoA C-acyltransferase(decarboxylating, oxoacyl- and enoyl-reducing), EC 2.3.1.85, 2.3.1.86
   H+ + NADH + But-2-enoyl-[acyl-carrier protein] → NAD + Butyryl-ACP  (cytosol)
   Genes: ABXX02000001_1_355 or ABXX02000003_1_138 or ABXX02000003_1_200 or ABXX02000003_1_322 or ABXX02000005_1_97

10. butyryl-[acyl-carrier protein]:malonyl-[acyl-carrier-protein] C-acyltransferase (decarboxylating), EC 2.3.1.85, 2.3.1.86
   H+ + Butyryl-ACP + Malonyl-acyl-carrierprotein- → CO2 + 3-Oxohexanoyl-[acp] + ACP  (cytosol)
   Genes: ABXX02000003_1_138 or ABXX02000003_1_200 or ABXX02000003_1_322 or ABXX02000005_1_97

11. (3R)-3-Hydroxyhexanoyl-[acyl-carrier-protein]:NADP+ oxidoreductase, EC 2.3.1.85, 2.3.1.86
   NADP + D-3-Hydroxyhexanoyl-[acp] ⇌ H+ + NADPH + 3-Oxohexanoyl-[acp]  (cytosol)
   Genes: ABXX02000001_1_355 or ABXX02000003_1_138 or ABXX02000003_1_200 or ABXX02000003_1_322 or ABXX02000005_1_97

12. Dodecanoyl-[acyl-carrier protein]:malonyl-CoA C-acyltransferase(decarboxylating, oxoacyl- and enoyl-reducing), EC 2.3.1.85, 2.3.1.86
   H+ + NADH + (2E)-Dodecenoyl-[acp] → NAD + Dodecanoyl-ACP  (cytosol)
   Genes: ABXX02000001_1_355 or ABXX02000003_1_138 or ABXX02000003_1_200 or ABXX02000003_1_322 or ABXX02000005_1_97

13. dodecanoyl-[acyl-carrier-protein]:malonyl-[acyl-carrier-protein] C-acyltransferase (decarboxylating), EC 2.3.1.85, 2.3.1.86
   H+ + Dodecanoyl-ACP + Malonyl-acyl-carrierprotein- → CO2 + 3-oxotetradecanoyl-acp + ACP  (cytosol)
   Genes: ABXX02000003_1_138 or ABXX02000003_1_200 or ABXX02000003_1_322 or ABXX02000005_1_97

14. (3R)-3-Hydroxytetradecanoyl-[acyl-carrier-protein]:NADP+ oxidoreductase, EC 2.3.1.85, 2.3.1.86
   NADP + HMA ⇌ H+ + NADPH + 3-oxotetradecanoyl-acp  (cytosol)
   Genes: ABXX02000001_1_355 or ABXX02000003_1_138 or ABXX02000003_1_200 or ABXX02000003_1_322 or ABXX02000005_1_97

15. Dodecanoyl-[acyl-carrier-protein] hydrolase, EC 3.1.2.21
   H2O + Dodecanoyl-ACP → H+ + ACP + ddca  (cytosol)
   Genes: ABXX02000002_1_415

16. acyl-coenzyme A ligase, EC 6.2.1.2, 6.2.1.3
   ATP + CoA + ddca → H+ + AMP + PPi + Lauroyl-CoA  (cytosol)
   Genes: ABXX02000003_1_138 or ABXX02000003_1_200 or ABXX02000003_1_322 or ABXX02000005_1_97

17. (3R)-3-Hydroxybutanoyl-[acyl-carrier-protein] hydro-lyase, EC 2.3.1.85, 2.3.1.86
   D-3-Hydroxyhexanoyl-[acp] ⇌ H2O + (2E)-Hexenoyl-[acp]  (cytosol)
   Genes: ABXX02000001_1_355 or ABXX02000003_1_138 or ABXX02000003_1_200 or ABXX02000003_1_322 or ABXX02000005_1_97

18. Hexanoyl-[acyl-carrier protein]:malonyl-CoA C-acyltransferase(decarboxylating, oxoacyl- and enoyl-reducing), EC 2.3.1.85, 2.3.1.86
   H+ + NADH + (2E)-Hexenoyl-[acp] → NAD + Hexanoyl-ACP  (cytosol)
   Genes: ABXX02000001_1_355 or ABXX02000003_1_138 or ABXX02000003_1_200 or ABXX02000003_1_322 or ABXX02000005_1_97

19. hexanoyl-[acyl-carrier protein]:malonyl-[acyl-carrier-protein] C-acyltransferase (decarboxylating), EC 2.3.1.85, 2.3.1.86
   H+ + Hexanoyl-ACP + Malonyl-acyl-carrierprotein- → CO2 + 3-oxooctanoyl-acp + ACP  (cytosol)
   Genes: ABXX02000003_1_138 or ABXX02000003_1_200 or ABXX02000003_1_322 or ABXX02000005_1_97

20. (3R)-3-Hydroxyoctanoyl-[acyl-carrier-protein]:NADP+ oxidoreductase, EC 2.3.1.85, 2.3.1.86
   NADP + (R)-3-Hydroxyoctanoyl-[acyl-carrier protein] ⇌ H+ + NADPH + 3-oxooctanoyl-acp  (cytosol)
   Genes: ABXX02000001_1_355 or ABXX02000003_1_138 or ABXX02000003_1_200 or ABXX02000003_1_322 or ABXX02000005_1_97

21. (3R)-3-Hydroxypalmitoyl-[acyl-carrier-protein] hydro-lyase, EC 2.3.1.85, 2.3.1.86
   R-3-hydroxypalmitoyl-acyl-carrierprotein- ⇌ H2O + (2E)-Hexadecenoyl-[acp]  (cytosol)
   Genes: ABXX02000001_1_355 or ABXX02000003_1_138 or ABXX02000003_1_200 or ABXX02000003_1_322 or ABXX02000005_1_97

22. Hexadecanoyl-[acyl-carrier protein]:malonyl-CoA C-acyltransferase(decarboxylating, oxoacyl- and enoyl-reducing), EC 2.3.1.85, 2.3.1.86
   H+ + NADH + (2E)-Hexadecenoyl-[acp] → NAD + hexadecanoyl-acp  (cytosol)
   Genes: ABXX02000001_1_355 or ABXX02000003_1_138 or ABXX02000003_1_200 or ABXX02000003_1_322 or ABXX02000005_1_97

23. (3R)-3-Hydroxybutanoyl-[acyl-carrier-protein] hydro-lyase, EC 2.3.1.85, 2.3.1.86
   (R)-3-Hydroxyoctanoyl-[acyl-carrier protein] → H2O + (2E)-Octenoyl-[acp]  (cytosol)
   Genes: ABXX02000001_1_355 or ABXX02000003_1_138 or ABXX02000003_1_200 or ABXX02000003_1_322 or ABXX02000005_1_97

24. Octanoyl-[acyl-carrier protein]:malonyl-CoA C-acyltransferase(decarboxylating, oxoacyl- and enoyl-reducing), EC 2.3.1.85, 2.3.1.86
   H+ + NADH + (2E)-Octenoyl-[acp] → NAD + Octanoyl-ACP  (cytosol)
   Genes: ABXX02000001_1_355 or ABXX02000003_1_138 or ABXX02000003_1_200 or ABXX02000003_1_322 or ABXX02000005_1_97

25. Octanoyl-[acyl-carrier protein]:malonyl-[acyl-carrier-protein] C-acyltransferase (decarboxylating), EC 2.3.1.85, 2.3.1.86
   H+ + Octanoyl-ACP + Malonyl-acyl-carrierprotein- → CO2 + 3-oxodecanoyl-acp + ACP  (cytosol)
   Genes: ABXX02000003_1_138 or ABXX02000003_1_200 or ABXX02000003_1_322 or ABXX02000005_1_97

26. (3R)-3-Hydroxydecanoyl-[acyl-carrier-protein]:NADP+ oxidoreductase, EC 2.3.1.85, 2.3.1.86
   H+ + NADPH + 3-oxodecanoyl-acp → NADP + (R)-3-Hydroxydecanoyl-[acyl-carrier protein]  (cytosol)
   Genes: ABXX02000001_1_355 or ABXX02000003_1_138 or ABXX02000003_1_200 or ABXX02000003_1_322 or ABXX02000005_1_97

27. (3R)-3-Hydroxybutanoyl-[acyl-carrier-protein] hydro-lyase, EC 2.3.1.85, 2.3.1.86
   (R)-3-Hydroxydecanoyl-[acyl-carrier protein] ⇌ H2O + (2E)-Decenoyl-[acp]  (cytosol)
   Genes: ABXX02000001_1_355 or ABXX02000003_1_138 or ABXX02000003_1_200 or ABXX02000003_1_322 or ABXX02000005_1_97

28. Decanoyl-[acyl-carrier protein]:malonyl-CoA C-acyltransferase(decarboxylating, oxoacyl- and enoyl-reducing), EC 2.3.1.85, 2.3.1.86
   H+ + NADH + (2E)-Decenoyl-[acp] → NAD + Decanoyl-ACP  (cytosol)
   Genes: ABXX02000001_1_355 or ABXX02000003_1_138 or ABXX02000003_1_200 or ABXX02000003_1_322 or ABXX02000005_1_97

29. Decanoyl-[acyl-carrier protein]:malonyl-[acyl-carrier-protein] C-acyltransferase (decarboxylating), EC 2.3.1.85, 2.3.1.86
   H+ + Decanoyl-ACP + Malonyl-acyl-carrierprotein- → CO2 + 3-oxododecanoyl-acp + ACP  (cytosol)
   Genes: ABXX02000003_1_138 or ABXX02000003_1_200 or ABXX02000003_1_322 or ABXX02000005_1_97

30. (3R)-3-Hydroxydodecanoyl-[acyl-carrier-protein]:NADP+ oxidoreductase, EC 2.3.1.85, 2.3.1.86
   NADP + D-3-Hydroxydodecanoyl-[acp] ⇌ H+ + NADPH + 3-oxododecanoyl-acp  (cytosol)
   Genes: ABXX02000001_1_355 or ABXX02000003_1_138 or ABXX02000003_1_200 or ABXX02000003_1_322 or ABXX02000005_1_97

31. fatty-acyl-ACP hydrolase, EC 3.1.2.14
   H2O + Decanoyl-ACP → H+ + ACP + Decanoate  (cytosol)

32. fatty-acid--CoA ligase (decanoate), peroxisomal, EC 6.2.1.2, 6.2.1.3
   ATP + CoA + Decanoate → H+ + AMP + PPi + Decanoyl-CoA  (cytosol)
   Genes: ABXX02000003_1_138 or ABXX02000003_1_200 or ABXX02000003_1_322 or ABXX02000005_1_97

33. fatty-acyl-ACP hydrolase, EC 3.1.2.14
   H2O + Octanoyl-ACP → H+ + ACP + octanoate  (cytosol)

34. octanoyl-CoA ligase, EC 6.2.1.2, 6.2.1.3
   ATP + CoA + octanoate → H+ + AMP + PPi + Octanoyl-CoA  (cytosol)
   Genes: ABXX02000003_1_138 or ABXX02000003_1_200 or ABXX02000003_1_322 or ABXX02000005_1_97

35. (3R)-3-Hydroxypalmitoyl-[acyl-carrier-protein] hydro-lyase, EC 2.3.1.85, 2.3.1.86
   HMA ⇌ H2O + (2E)-Tetradecenoyl-[acp]  (cytosol)
   Genes: ABXX02000001_1_355 or ABXX02000003_1_138 or ABXX02000003_1_200 or ABXX02000003_1_322 or ABXX02000005_1_97

36. Tetradecanoyl-[acyl-carrier protein]:malonyl-CoA C-acyltransferase(decarboxylating, oxoacyl- and enoyl-reducing), EC 2.3.1.85, 2.3.1.86
   H+ + NADH + (2E)-Tetradecenoyl-[acp] → NAD + Myristoyl-ACP  (cytosol)
   Genes: ABXX02000001_1_355 or ABXX02000003_1_138 or ABXX02000003_1_200 or ABXX02000003_1_322 or ABXX02000005_1_97

37. Tetradecanoyl-[acyl-carrier protein]:malonyl-[acyl-carrier-protein] C-acyltransferase (decarboxylating), EC 2.3.1.85, 2.3.1.86
   H+ + Myristoyl-ACP + Malonyl-acyl-carrierprotein- → CO2 + 3-oxohexadecanoyl-acp + ACP  (cytosol)
   Genes: ABXX02000003_1_138 or ABXX02000003_1_200 or ABXX02000003_1_322 or ABXX02000005_1_97

38. (3R)-3-Hydroxypalmitoyl-[acyl-carrier-protein]:NADP+ oxidoreductase, EC 2.3.1.85, 2.3.1.86
   NADP + R-3-hydroxypalmitoyl-acyl-carrierprotein- ⇌ H+ + NADPH + 3-oxohexadecanoyl-acp  (cytosol)
   Genes: ABXX02000001_1_355 or ABXX02000003_1_138 or ABXX02000003_1_200 or ABXX02000003_1_322 or ABXX02000005_1_97

39. fatty-acyl-ACP hydrolase, EC 3.1.2.14
   H2O + Myristoyl-ACP → H+ + ACP + Myristic acid  (cytosol)

40. acyl-coenzyme A ligase, EC 6.2.1.2, 6.2.1.3
   ATP + CoA + Myristic acid → H+ + AMP + PPi + Myristoyl-CoA  (cytosol)
   Genes: ABXX02000003_1_138 or ABXX02000003_1_200 or ABXX02000003_1_322 or ABXX02000005_1_97

41. (3R)-3-Hydroxybutanoyl-[acyl-carrier protein]:NADP+ oxidoreductase, EC 2.3.1.85, 2.3.1.86
   NADP + (R)-3-Hydroxybutanoyl-[acyl-carrier protein] ⇌ H+ + NADPH + Acetoacetyl-ACP  (cytosol)
   Genes: ABXX02000001_1_355 or ABXX02000003_1_138 or ABXX02000003_1_200 or ABXX02000003_1_322 or ABXX02000005_1_97

42. Acyl-[acyl-carrier-protein]:malonyl-[acyl-carrier-protein] C-acyltransferase (decarboxylating), EC 2.3.1.85, 2.3.1.86
   H+ + Malonyl-acyl-carrierprotein- + Acetyl-ACP → CO2 + Acetoacetyl-ACP + ACP  (cytosol)
   Genes: ABXX02000003_1_138 or ABXX02000003_1_200 or ABXX02000003_1_322 or ABXX02000005_1_97

43. fatty-acid-CoA ligase (decanoate transport via vectoral Co-A coupling), EC 6.2.1.2, 6.2.1.3
   ATP [cytosol] + CoA [cytosol] + H+ [extracellular space] + Decanoate [extracellular space] → 2 H+ [cytosol] + AMP [cytosol] + PPi [cytosol] + Decanoyl-CoA [cytosol]
   Genes: ABXX02000003_1_138 or ABXX02000003_1_200 or ABXX02000003_1_322 or ABXX02000005_1_97

44. fatty-acid-CoA ligase (dodecanoate transport via vectoral Co-A coupling), EC 6.2.1.2, 6.2.1.3
   ATP [cytosol] + CoA [cytosol] + H+ [extracellular space] + ddca [extracellular space] → 2 H+ [cytosol] + AMP [cytosol] + PPi [cytosol] + Lauroyl-CoA [cytosol]
   Genes: ABXX02000003_1_138 or ABXX02000003_1_200 or ABXX02000003_1_322 or ABXX02000005_1_97

45. fatty-acid-CoA ligase (tetradecanoate transport via vectoral Co-A coupling), EC 6.2.1.2, 6.2.1.3
   ATP [cytosol] + CoA [cytosol] + H+ [extracellular space] + Myristic acid [extracellular space] → 2 H+ [cytosol] + AMP [cytosol] + PPi [cytosol] + Myristoyl-CoA [cytosol]
   Genes: ABXX02000003_1_138 or ABXX02000003_1_200 or ABXX02000003_1_322 or ABXX02000005_1_97

46. fatty-acid-CoA ligase (tetradecenoate transport via vectoral Co-A coupling), EC 6.2.1.2, 6.2.1.3
   ATP [cytosol] + CoA [cytosol] + H+ [extracellular space] + tetradecenoate [extracellular space] → H+ [cytosol] + AMP [cytosol] + PPi [cytosol] + Tetradecenoyl-CoA [cytosol]
   Genes: ABXX02000003_1_138 or ABXX02000003_1_200 or ABXX02000003_1_322 or ABXX02000005_1_97

47. fatty-acid-CoA ligase (hexadecanoate transport via vectoral Co-A coupling), EC 6.2.1.2, 6.2.1.3
   ATP [cytosol] + CoA [cytosol] + H+ [extracellular space] + Palmitate [extracellular space] → 2 H+ [cytosol] + AMP [cytosol] + PPi [cytosol] + Palmitoyl-CoA [cytosol]
   Genes: ABXX02000003_1_138 or ABXX02000003_1_200 or ABXX02000003_1_322 or ABXX02000005_1_97

48. fatty-acid-CoA ligase (hexadecenoate transport via vectoral Co-A coupling), EC 6.2.1.2, 6.2.1.3
   ATP [cytosol] + CoA [cytosol] + H+ [extracellular space] + hexadecenoate [extracellular space] → H+ [cytosol] + AMP [cytosol] + PPi [cytosol] + Hexadecenoyl-CoA [cytosol]
   Genes: ABXX02000003_1_138 or ABXX02000003_1_200 or ABXX02000003_1_322 or ABXX02000005_1_97

49. fatty-acid-CoA ligase (octadecanoate transport via vectoral Co-A coupling), EC 6.2.1.2, 6.2.1.3
   ATP [cytosol] + CoA [cytosol] + H+ [extracellular space] + ocdca [extracellular space] → 2 H+ [cytosol] + AMP [cytosol] + PPi [cytosol] + strcoa [cytosol]
   Genes: ABXX02000003_1_138 or ABXX02000003_1_200 or ABXX02000003_1_322 or ABXX02000005_1_97

50. fatty-acid-CoA ligase (octadecenoate transport via vectoral Co-A coupling), EC 6.2.1.2, 6.2.1.3
   ATP [cytosol] + CoA [cytosol] + H+ [extracellular space] + octadecenoate [extracellular space] → H+ [cytosol] + AMP [cytosol] + PPi [cytosol] + Octadecenoyl-CoA [cytosol]
   Genes: ABXX02000003_1_138 or ABXX02000003_1_200 or ABXX02000003_1_322 or ABXX02000005_1_97

51. fatty-acid-CoA ligase (hexanoate transport via vectoral Co-A coupling), EC 6.2.1.2, 6.2.1.3
   ATP [cytosol] + CoA [cytosol] + H+ [extracellular space] + Hexanoate [extracellular space] → 2 H+ [cytosol] + AMP [cytosol] + PPi [cytosol] + Hexanoyl-CoA [cytosol]
   Genes: ABXX02000003_1_138 or ABXX02000003_1_200 or ABXX02000003_1_322 or ABXX02000005_1_97

52. fatty-acid-CoA ligase (octanoate transport via vectoral Co-A coupling), EC 6.2.1.2, 6.2.1.3
   ATP [cytosol] + CoA [cytosol] + H+ [extracellular space] + octanoate [extracellular space] → 2 H+ [cytosol] + AMP [cytosol] + PPi [cytosol] + Octanoyl-CoA [cytosol]
   Genes: ABXX02000003_1_138 or ABXX02000003_1_200 or ABXX02000003_1_322 or ABXX02000005_1_97

53. fatty-acid--CoA ligase (octadecynoate), EC 6.2.1.2, 6.2.1.3
   ATP + CoA + octadecynoate → AMP + PPi + Octadecynoyl-CoA  (cytosol)
   Genes: ABXX02000003_1_138 or ABXX02000003_1_200 or ABXX02000003_1_322 or ABXX02000005_1_97

54. fatty-acyl-ACP hydrolase, EC 3.1.2.14
   H2O + Octadecanoyl-ACP → H+ + ACP + ocdca  (cytosol)

55. acyl-coenzyme A ligase, EC 6.2.1.2, 6.2.1.3
   ATP + CoA + ocdca → H+ + AMP + PPi + strcoa  (cytosol)
   Genes: ABXX02000003_1_138 or ABXX02000003_1_200 or ABXX02000003_1_322 or ABXX02000005_1_97

56. fatty-acid--CoA ligase (Iso-C16:1), EC 6.2.1.2, 6.2.1.3
   ATP + CoA + Fatty acid (Iso-C16:1) ⇌ H+ + AMP + PPi + Iso-C16:1 CoA  (cytosol)
   Genes: ABXX02000003_1_138 or ABXX02000003_1_200 or ABXX02000003_1_322 or ABXX02000005_1_97

57. fatty-acid--CoA ligase (anteiso-C17:1), EC 6.2.1.2, 6.2.1.3
   ATP + CoA + Fatty acid (Anteiso-C17:1) ⇌ H+ + AMP + PPi + Anteiso-C17:1 CoA  (cytosol)
   Genes: ABXX02000003_1_138 or ABXX02000003_1_200 or ABXX02000003_1_322 or ABXX02000005_1_97

58. fatty-acid--CoA ligase (Iso-C17:1), EC 6.2.1.2, 6.2.1.3
   ATP + CoA + Fatty acid (Iso-C17:1) ⇌ H+ + AMP + PPi + Iso-C17:1 CoA  (cytosol)
   Genes: ABXX02000003_1_138 or ABXX02000003_1_200 or ABXX02000003_1_322 or ABXX02000005_1_97

59. fatty-acid--CoA ligase (Iso-C14:0), EC 6.2.1.2, 6.2.1.3
   ATP + CoA + fa1 → AMP + PPi + Iso-C14:0 CoA  (cytosol)
   Genes: ABXX02000003_1_138 or ABXX02000003_1_200 or ABXX02000003_1_322 or ABXX02000005_1_97

60. fatty-acid--CoA ligase (anteiso-C15:0), EC 6.2.1.2, 6.2.1.3
   ATP + CoA + fa4 → AMP + PPi + Anteiso-C15:0 CoA  (cytosol)
   Genes: ABXX02000003_1_138 or ABXX02000003_1_200 or ABXX02000003_1_322 or ABXX02000005_1_97

61. fatty-acid--CoA ligase (Iso-C15:0), EC 6.2.1.2, 6.2.1.3
   ATP + CoA + fa3 → AMP + PPi + Iso-C15:0 CoA  (cytosol)
   Genes: ABXX02000003_1_138 or ABXX02000003_1_200 or ABXX02000003_1_322 or ABXX02000005_1_97

62. fatty-acid--CoA ligase (Iso-C16:0), EC 6.2.1.2, 6.2.1.3
   ATP + CoA + fa6 → AMP + PPi + Iso-C16:0 CoA  (cytosol)
   Genes: ABXX02000003_1_138 or ABXX02000003_1_200 or ABXX02000003_1_322 or ABXX02000005_1_97

63. fatty-acid--CoA ligase (Iso-C17:0), EC 6.2.1.2, 6.2.1.3
   ATP + CoA + fa11 → AMP + PPi + Iso-C17:0 CoA  (cytosol)
   Genes: ABXX02000003_1_138 or ABXX02000003_1_200 or ABXX02000003_1_322 or ABXX02000005_1_97

64. acyl coa transferase (c18:1(c9)), EC 6.2.1.2, 6.2.1.3
   ATP + CoA + Oleate → H+ + AMP + PPi + cis-octadec-9-enoyl-coa  (cytosol)
   Genes: ABXX02000003_1_138 or ABXX02000003_1_200 or ABXX02000003_1_322 or ABXX02000005_1_97

65. RXN-9548, EC 3.1.2.14
   H2O + Stearoyl-[acyl-carrier protein] → H+ + ACP + ocdca  (cytosol)

Subsystem: palmitate biosynthesis II (type II fatty acid synthase)